964.22 (emmamglass/ProbioticsAndWomensHealth), a genome-scale metabolic model of Herbaspirillum seropedicae: subsystems with one or two reactions
The model file names no subsystems; reactions are grouped by the subsystem or pathway that their identifiers have in BiGG, VMH, KEGG or MetaCyc, so a group may be only a fragment of its pathway.
The model names genes by KEGG entries, such as sxi:SXIM_43020. These are probably homologs, not this organism's own genes.

- Demethylphosphinothricin + Acetyl-CoA ⇌ CoA + N-Adpt + H+ in the cytosol. acetyl-CoA:demethylphosphinothricin N-acetyltransferase (EC 2.3.1.-, 2.3.1.183), encoded by sxi:SXIM_43020 or vco:VC0395_0935.
- Phosphonoacetaldehyde + H2O → Phosphate + H+ + Acetaldehyde in the cytosol. 2-Phosphonoacetaldehyde phosphonohydrolase (EC 3.11.1.1), encoded by hse:Hsero_2624.
Subsystem: Phosphonate and phosphinate metabolism

- D-Arginine + 2-Oxo acid ⇌ 2-Oxo-5-guanidinopentanoate + D-Amino acid in the cytosol. D-Arginine:2-oxoglutarate aminotransferase (EC 2.6.1.21), encoded by hse:Hsero_4778.
- D-Ornithine + 2-Oxo acid ⇌ 2-Oxo-5-aminovalerate + D-Amino acid in the cytosol. D-Ornithine:2-oxoglutarate aminotransferase (EC 2.6.1.21), encoded by hse:Hsero_4778.
Subsystem: D-Arginine and D-ornithine metabolism

- L-Idonate + NADP ⇌ 5-Dehydrogluconate + NADPH + H+ in the cytosol. L-Idonate:NADP oxidoreductase (EC 1.1.1.128, 1.1.1.264), encoded by hse:Hsero_1094.
Subsystem: L-idonate degradation

- 3-Hydroxybutanoyl-CoA ⇌ H2O + Crotonyl-CoA in the cytosol. Atech2 (EC 4.2.1.119, 4.2.1.17, 4.2.1.55), encoded by sur:STAUR_4320 or hse:Hsero_3886 or hse:Hsero_4136 or dex:HWD60_13890 or sthr:BXT84_12400.
Subsystem: unsaturated, even numbered fatty acid beta-oxidation

- Retinol + NAD ⇌ Retinal + NADH + H+ in the cytosol. Retinol Dehydrogenase (EC 1.1.1.1, 1.1.1.105), encoded by rpe:RPE_2019 or hse:Hsero_2795 or ene:ENT_01630 or hse:Hsero_0964 or scl:sce0475 or hse:Hsero_2713 or ara:Arad_7565 or reh:H16_B1699.
Subsystem: Retinol metabolism

- Apoprotein + Octanoyl-ACP ⇌ Protein N6-(octanoyl)lysine + H+ + ACP in the cytosol. octanoyl-[acp]:protein N6-octanoyltransferase (EC 2.3.1.181), encoded by hse:Hsero_4772.
Subsystem: Lipoic acid metabolism

- NAD + CoA + Pyruvate ⇌ NADH + CO2 + Acetyl-CoA in the cytosol. Pyruvate Dehydrogenase (EC 1.2.1.-, 1.2.1.M10, 1.2.4.1), encoded by pphr:APZ00_17750 or hse:Hsero_3978 or nge:Natgr_3240 or hse:Hsero_1455 or hrb:Hrubri_1279 or hse:Hsero_2967 or hse:Hsero_1453.
Subsystem: pyruvate fermentation to acetate and lactate I

- Molybdopterin + ATP ⇌ 5'-O-{[({[(5aR,8R,9aR)-2-amino-4-oxo-6-sulfanyl-7-sulfido-3,5,5a,8,9a,10-hexahydro-4H-pyrano[3,2-g]pteridin-8-yl]methoxy}phosphinato)oxy]phosphinato}adenosine + PPi in the cytosol. ATP:molybdopterin adenylyltransferase (EC 2.7.7.75), encoded by hse:Hsero_1855 or bbay:A4V04_07180 or rpne:NCTC8284_03738.
- Molybdate + 5'-O-{[({[(5aR,8R,9aR)-2-amino-4-oxo-6-sulfanyl-7-sulfido-3,5,5a,8,9a,10-hexahydro-4H-pyrano[3,2-g]pteridin-8-yl]methoxy}phosphinato)oxy]phosphinato}adenosine + H+ ⇌ Mo-molybdopterin + H2O + AMP in the cytosol. Adenylyl-Molybdopterin:Molybdate Molybdate Transferase (Amp-Forming) (EC 2.10.1.1), encoded by jaz:YQ44_04480 or aai:AARI_04680 or lxl:KDY119_02433 or hse:Hsero_2097 or hse:Hsero_1882 or dde:Dde_3228 or iva:Isova_2221.
Subsystem: molybdenum cofactor biosynthesis

- Glycerone + Phosphoenolpyruvate → Pyruvate + Glycerone-phosphate in the cytosol. Phosphoenolpyruvate:glycerone phosphotransferase (EC 2.7.1.121), encoded by mmed:Mame_02107 or cub:BJK06_17685 or rlg:Rleg_1403 or hrb:Hrubri_0899 or alf:CFBP5473_16445 or hrb:Hrubri_0898.
Subsystem: glycerol degradation V

- Glu-tRNA(Gln) + H2O + ATP + L-Glutamine ⇌ Gln-tRNA(Gln) + ADP + Phosphate + L-Glutamate + H+ in the cytosol. Glu-Trna(Gln):L-Glutamine Amido-Ligase(Adp-Forming) (EC 6.3.5.7), encoded by hse:Hsero_4659 or hse:Hsero_1836 or hse:Hsero_4660 or hse:Hsero_4661.
- Asn-tRNA(Asn) + ADP + Phosphate + L-Glutamate + 2 H+ ⇌ Asp-tRNA(Asn) + H2O + ATP + L-Glutamine in the cytosol. Asp-tRNA(Asn):L-glutamine amido-ligase (ADP-forming) (EC 6.3.5.6), encoded by hse:Hsero_4659 or hse:Hsero_1836 or hse:Hsero_4660 or hse:Hsero_4661.
Subsystem: Aminoacyl-tRNA biosynthesis

- D-fructose-6-phosphate + Glyceraldehyde3-phosphate ⇌ D-Erythrose4-phosphate + D-Xylulose5-phosphate in the cytosol. Transketolase, Putative (EC 2.2.1.1), encoded by hse:Hsero_0303 or hse:Hsero_0506 or hse:Hsero_1415 or acio:EAG14_17725 or hse:Hsero_0304 or hse:Hsero_1105 or hse:Hsero_1106 or bac:BamMC406_2288 or apv:Apar_0129.
- Glycerone-phosphate + D-Erythrose4-phosphate ⇌ Sedoheptulose 1,7-bisphosphate in the cytosol. Sedoheptulose 1,7-Bisphosphate D-Glyceraldehyde-3-Phosphate-Lyase (EC 4.1.2.-, 4.1.2.13), encoded by hse:Hsero_0672.
Subsystem: Carbon fixation in photosynthetic organisms

- S-Sulfanylglutathione + H2O + O2 → GSH + H+ + Sulfite in the cytosol. S-sulfanylglutathione:oxygen oxidoreductase (EC 1.13.11.18), encoded by pkt:AT984_07315 or cbaa:SRAA_0536 or hyr:BSY239_289 or thu:AC731_004640.
Subsystem: sulfide oxidation III (persulfide dioxygenase)

- Sulfatide + H2O ⇌ Cerebroside + Sulfate + H+ in the cytosol. Sulfatide sulfohydrolase (EC 3.1.6.1, 3.1.6.8), encoded by meku:HUW50_24125 or vir:X953_15095.
Subsystem: Sphingolipid metabolism

- ATP + CoA + Propionate → PPi + AMP + H+ + Propionyl-CoA in the cytosol. Propionate--Coa Ligase (EC 6.2.1.1, 6.2.1.17), encoded by hse:Hsero_1545 or hse:Hsero_0019 or hse:Hsero_0924 or hse:Hsero_3117.
Subsystem: beta-alanine biosynthesis II

- NADPH + FMN + H+ ⇌ NADP + FMNH2 in the cytosol. FMN reductase (EC 1.5.1.-, 1.5.1.29, 1.5.1.38), encoded by ava:Ava_2443 or arh:AHiyo8_35660 or hse:Hsero_0950 or ag:BAE07058 or hse:Hsero_1647.
- NAD + FMNH2 ⇌ NADH + FMN + H+ in the cytosol. FMNH2:NAD+ oxidoreductase (EC 1.5.1.-, 1.5.1.29, 1.5.1.39), encoded by hse:Hsero_1338 or ag:BAE07058 or hse:Hsero_1480.
Subsystem: Butirosin and neomycin biosynthesis

- O-Acetyl-L-serine + Selenide ⇌ Selenocysteine + Acetate in the cytosol. O3-Acetyl-L-serine acetate-lyase (adding hydrogen sulfide) (EC 2.5.1.47), encoded by salo:EF888_15515 or pfla:Pflav_073950.
Subsystem: superpathway of seleno-compound metabolism

- H+ + H2CO3 ⇌ H2O + CO2 in the cytosol. Carbonic acid hydro-lyase (EC 4.2.1.1), encoded by hse:Hsero_3353 or mmb:Mmol_1367 or alg:AQULUS_11450.
Subsystem: cyanate degradation

- trans-Aconitate ⇌ cis-Aconitate in the cytosol. trans-Aconitate delta2-delta3-isomerase (EC 5.3.3.7), encoded by por:APT59_12225.
Subsystem: itaconate biosynthesis II

- Hydroxyatrazine + H2O + H+ ⇌ N-Isopropylammelide + Ethylamine in the cytosol. 4-(Ethylamino)-2-Hydroxy-6-(Isopropylamino)-1,3,5-Triazine Ethylaminohydrolase (EC 3.5.4.43, 3.5.99.3), encoded by lit:FPZ52_15265.
- 2-Chloro-4-hydroxy-6-amino-1,3,5-triazine + H2O ⇌ Ammelide + H+ + Cl- in the cytosol. 4-(Ethylamino)-2-Hydroxy-6-(Isopropylamino)-1,3,5-Triazine Ethylaminohydrolase (EC 3.5.99.3), encoded by lit:FPZ52_15265.
Subsystem: Atrazine degradation

- Benzoyl acetyl-CoA + CoA ⇌ Benzoyl-CoA + Acetyl-CoA in the cytosol. R05506 (EC 2.3.1.-, 2.3.1.16), encoded by hrb:Hrubri_3954 or hhf:E2K99_01350 or hse:Hsero_4135.
Subsystem: Ethylbenzene degradation

- 4-Hydroxy-2-ketopimelate ⇌ Pyruvate + 4-Oxobutanoate in the cytosol. 4-Hydroxy-2-Oxo-Heptandioate Succinate Semialdehyde-Lyase (Pyruvate-Forming) (EC 4.1.2.-, 4.1.2.52), encoded by hse:Hsero_0323 or hhf:E2K99_18660.
Subsystem: 4-hydroxyphenylacetate degradation

- ATP + Dephospho-CoA ⇌ 2'-(5''-triphosphoribosyl)-3'-dephospho-CoA + Adenine in the cytosol. Atp:3'-Dephospho-Coa 5-Triphosphoribosyltransferase (EC 2.4.2.52, 2.7.8.25), encoded by hse:Hsero_2679 or auh:AWM75_07060.
Subsystem: citrate lyase activation

- Dolichyl phosphate + H+ + GDP-mannose ⇌ Dolichyl phosphate D-mannose + GDP in the cytosol. GDPmannose:dolichyl-phosphate O-beta-D-mannosyltransferase (EC 2.4.1.83), encoded by pfe:PSF113_2073.
Subsystem: N-Glycan biosynthesis

- Ribose ⇌ beta-D-Ribofuranose in the cytosol. D-Ribose Pyranase (EC 5.-.-.-, 5.4.99.-, 5.4.99.62), encoded by hse:Hsero_2298.
Subsystem: ribose phosphorylation

- NAD + CoA + 2-Oxoglutarate ⇌ NADH + CO2 + Succinyl-CoA in the cytosol. 2-Oxoglutarate dehydrogenase complex (EC 1.2.1.M9, 1.2.4.2, 1.8.1.4), encoded by hse:Hsero_1455 or hse:Hsero_2967 or hse:Hsero_2969 or hse:Hsero_2968.
Subsystem: superpathway of cytosolic glycolysis (plants), pyruvate dehydrogenase and TCA cycle

- CMP-KDO + kdo2-lipid iva ⇌ Kdo3-lipid IVA + CMP + H+ in the cytosol. Cmp-3-Deoxy-D-Manno-Oct-2-Ulosonate:(Kdo)2-Lipid Iva 3-Deoxy-D-Manno-Oct-2-Ulosonate Transferase [(2->8) Glycosidic Bond-Forming] (EC 2.4.99.14), encoded by hse:Hsero_0475 or hhl:Halha_2401.
Subsystem: Kdo transfer to lipid IVA III (Chlamydia)

- H2O + Undecaprenyl phosphate alpha-L-Ara4FN ⇌ Undecaprenyl phosphate alpha-L-Ara4N + Formate in the cytosol. 4-Deoxy-4-Formamido-L-Arabinose-Phosphoundecaprenol Amidohydrolase (EC 3.5.1.-), encoded by hse:Hsero_2084.
Subsystem: polymyxin resistance

- (25R)-3alpha,7alpha-Dihydroxy-5beta-cholestanoyl-CoA ⇌ (25S)-3alpha,7alpha-Dihydroxy-5beta-cholestanoyl-CoA in the cytosol. 3alpha,7alpha-dihydroxy-5beta-cholestanoyl-CoA 25-epimerase (EC 5.1.99.4), encoded by hyn:F9K07_03065.
- (25R)-3alpha,7alpha,12alpha-Trihydroxy-5beta-cholestan-26-oyl-CoA ⇌ (25S)-3alpha,7alpha,12alpha-Trihydroxy-5beta-cholestan-26-oyl-CoA in the cytosol. 3alpha,7alpha,12alpha-trihydroxy-5beta-cholestan-26-oyl-CoA25-epimerase (EC 5.1.99.4), encoded by hyn:F9K07_03065.
Subsystem: Primary bile acid biosynthesis

- Gallate + O2 → 2-Pyrone-4,6-dicarboxylate + H2O + H+ in the cytosol. Gallate:oxygen 3,4-oxidoreductase (decyclizing) (EC 1.13.11.3), encoded by hse:Hsero_3987 or hse:Hsero_3986.
Subsystem: gallate degradation II

- D-Ribulose5-phosphate ⇌ D-Arabinose5-phosphate in the cytosol. D-Arabinose-5-Phosphate Aldose-Ketose-Isomerase (EC 5.3.1.13), encoded by hse:Hsero_3968.
Subsystem: superpathway of (Kdo)2-lipid A biosynthesis

- Resacetophenone + O2 → Formate + 2 H+ + 4-Hydroxybenzoate in the cytosol. 2,4'-dihydroxyacetophenone oxidoreductase (C-C-bond-cleaving) (EC 1.13.11.41), encoded by hse:Hsero_0585.
Subsystem: Bisphenol degradation

- N-Methylputrescine + O2 → 1-Methylpyrrolinium + NH3 + H2O2 in the cytosol. Primary-Amine Oxidase (EC 1.4.3.21), encoded by hse:Hsero_3531.
- H2O + O2 + Cadaverine → 5-Aminopentanal + NH3 + H2O2 in the cytosol. Primary-Amine Oxidase (EC 1.4.3.21), encoded by hse:Hsero_3531.
Subsystem: Tropane, piperidine and pyridine alkaloid biosynthesis

- UDP-N-acetylglucosamine + Undecaprenylphosphate ⇌ Undecaprenyl diphospho N-acetyl-glucosamine + UMP in the cytosol. Udp-N-Acetyl-D-Glucosamine:Undecaprenyl-Phosphate N-Acetyl-D-Glucosamine Phosphotransferase (EC 2.7.8.33), encoded by gur:Gura_3046.
Subsystem: enterobacterial common antigen biosynthesis

- SALC + NADH + O2 + 2 H+ → H2O + NAD + CO2 + Catechol in the cytosol. Salicylate Nadh Oxygen Oxidoreductase 1 Hydroxylating Decarboxylating (EC 1.14.13.1), encoded by stax:MC45_11940 or brk:CWS35_29935.
Subsystem: Dioxin degradation

- 1-Hydroxy-2-naphthoate + NADH + O2 + 2 H+ → 1,2-Naphthalenediol + H2O + NAD + CO2 in the cytosol. 1-Hydroxy-2-Naphthoate,Nadh:Oxygen Oxidoreductase (2-Hydroxylating, Decarboxylating) (EC 1.14.13.1, 1.14.13.135), encoded by stax:MC45_11940 or brk:CWS35_29935.
Subsystem: Polycyclic aromatic hydrocarbon degradation

- H2O + 3 ATP + L-Cysteine + L-Valine + L-2-Aminoadipate → ACV + 3 PPi + 3 AMP + 6 H+ in the cytosol. N-(5-Amino-5-Carboxypentanoyl)-L-Cysteinyl-D-Valine Synthase (EC 6.3.2.26), encoded by sct:SCAT_5684.
Subsystem: Penicillin and cephalosporin biosynthesis

- N-(6-Aminohexanoyl)-6-aminohexanoate + H2O ⇌ 2 Epsilcapramine in the cytosol. N-(6-Aminohexanoyl)-6-aminohexanoate amidohydrolase (EC 3.5.1.46), encoded by arr:ARUE_c40930.
Subsystem: nylon-6 oligomer degradation

- 3-Hydroxybutanoyl-CoA + NADP ⇌ NADPH + H+ + Acetoacetyl-CoA in the cytosol. (S)-3-Hydroxybutanoyl-CoA:NADP+ oxidoreductase (EC 1.1.1.157, 1.1.1.36), encoded by hse:Hsero_4132.
Subsystem: acetyl-CoA fermentation to butanoate II

- 5-phosphomevalonate + H+ → Isopentenyl phosphate + H2O + CO2 in the cytosol. phosphomevalonate decarboxylase, no gene assigned.
Subsystem: mevalonate pathway II (archaea)

- Isopentenyldiphosphate + Farnesyldiphosphate → trans,trans,cis-Geranylgeranyl diphosphate + PPi + H+ in the cytosol. Farnesyl Diphosphate:Isopentenyl Diphosphate Farnesyl Cistransferase (EC 2.5.1.-), no gene assigned.
Subsystem: rubber biosynthesis

- Undecaprenyl diphospho N-acetyl-glucosamine + UDP-N-acetyl-D-mannosamine ⇌ N-Acetyl-beta-D-mannosaminyl-1,4-N-acetyl-D- glucosaminyldiphosphoundecaprenol + UDP in the cytosol. Udp-N-Acetyl-D-Mannosamine:N-Acetyl-Beta-D-Glucosaminyldiphosphoundecaprenol Beta-1,4-N-Acetylmannosaminyltransferase (EC 2.4.1.187), no gene assigned.
Subsystem: poly(ribitol phosphate) wall teichoic acid biosynthesis I (B. subtilis)

- NAD + CoA + 4MOP ⇌ Isovaleryl-CoA + NADH + CO2 in the cytosol. 4-Methyl-2-Oxopentanoate:Nad+ Oxidoreductase (Coa-Mehtylpropanoylating) (EC 1.2.1.25), no gene assigned.
Subsystem: L-leucine degradation I

- Nitrate [extracellular] + Nitrite [extracellular] ⇌ Nitrite [cytosol] + Nitrate [cytosol]. nitrate transport in via nitrite antiport, no gene assigned.
Subsystem: nitrate reduction I (denitrification)

- Pyruvate + L-Aspartate4-semialdehyde → Dihydrodipicolinate + 2 H2O + H+ in the cytosol. L-Aspartate-4-Semialdehyde Hydro-Lyase (Adding Pyruvate And Cyclizing) (EC 4.2.1.52), no gene assigned.
Subsystem: L-lysine biosynthesis I

- 2 Fe2+ [extracellular] ⇌ 2 Fe2+ [cytosol]. RXN-9458.ce, no gene assigned.
Subsystem: iron reduction and absorption

- 2 NO ⇌ O2 + N2 in the cytosol. R09996, no gene assigned.
Subsystem: nitrite-dependent anaerobic methane oxidation